One subsystem of AGORA2 Treponema denticola ASLM, a genome-scale metabolic model of Treponema denticola ASLM, version 2.01: 8 reactions.

1. 2-hydroxyglutarate dehydrogenase, EC 1.1.99.2
   2-Oxoglutarate + H+ + NADH <=> 2-hydroxyglutarate + NAD+  (cytosol)

2. (E)-Glutaconate CoA-transferase (2-hydroxyglutarate), EC 2.8.3.12
   2-hydroxyglutarate + Acetyl-CoA + H+ <=> 2-hydroxyglutaryl-CoA + Acetate  (cytosol)

3. 2-hydroxyglutaryl-CoA dehydratase
   2-hydroxyglutaryl-CoA => Glutaconoyl-CoA + H2O  (cytosol)

4. Glutaconyl-CoA decarboxylase, periplasmatic
   Glutaconoyl-CoA [cytosol] + Sodium [cytosol] => crotonoyl-CoA(4-) [cytosol] + CO2 [cytosol] + Sodium [periplasm]

5. acyl-CoA dehydrogenase (butanoyl-CoA), EC 1.3.8.1
   crotonoyl-CoA(4-) + H+ + NADH <=> Butanoyl-CoA + NAD+  (cytosol)

6. Butyryl-CoA:acetate CoA-transferase, EC 2.8.3.8
   Acetate + Butanoyl-CoA => Acetyl-CoA + Butyrate  (cytosol)

7. (E)-Glutaconate CoA-transferase (glutarate), EC 2.8.3.12
   Acetyl-CoA + Glutarate <=> Acetate + glutaryl-CoA(5-)  (cytosol)

8. Glutaryl-CoA dehydrogenase, EC 1.3.99.32
   FAD + glutaryl-CoA(5-) + H+ => FADH2 + Glutaconoyl-CoA  (cytosol)

Subsystem: Butanoate metabolism